paraoxon degradation in an organism or community that the file does not name
Subsystem of GCA_000742135.1 (dienerlab/2026_strain_course), a genome-scale metabolic model of an organism or community that the file does not name. It holds 3 reactions and 1 gene.

1. rxn03721, EC 3.1.8.1
   H2O + DNTP <-> H+ + PNP + DETP  (cytosol)
   Genes: KN046818_1_4823
   KEGG R05421; MetaNetX MNXR109569

2. rxn03837, EC 3.1.8.1
   H2O + Paraoxon <-> H+ + PNP + Diethylphosphoric acid  (cytosol)
   Genes: KN046818_1_4823
   KEGG R05548; MetaNetX MNXR109675

3. rxn11584, EC 3.1.8.1
   H2O + Aryl dialkyl phosphate <-> H+ + Phenol + Dialkyl phosphate  (cytosol)
   Genes: KN046818_1_4823
   KEGG R03979; MetaNetX MNXR108565